One subsystem of SRR9220579.asm1 (Gibbons-Lab/2021_microbiome_course_data), a genome-scale metabolic model of an organism or community that the file does not name: 3 reactions and 3 genes.
The model file names no subsystems; reactions are grouped by the subsystem or pathway that their identifiers have in BiGG, VMH, KEGG or MetaCyc, so a group may be only a fragment of its pathway.

1. Dehydrogluconokinase, EC 2.7.1.13
   2-Dehydro-D-gluconate + ATP + 2 H+ => 6-Phospho-2-dehydro-D-gluconate + ADP  (cytosol)
   Genes: k141_418_6
   Rhea 10788, 10789; KEGG R02658; MetaNetX MNXR94789

2. Phosphogluconate 2 dehydrogenase, EC 1.1.1.43
   6-Phospho-2-dehydro-D-gluconate + Nicotinamide adenine dinucleotide phosphate - reduced <=> 6-Phospho-D-gluconate + 2 H+ + Nicotinamide adenine dinucleotide phosphate  (cytosol)
   Genes: k141_1633_20
   Rhea 16817, 16818; KEGG R02034; MetaNetX MNXR102540

3. PDH2
   Coenzyme A + FMN C17H19N4O9P + H+ + Pyruvate => Acetyl-CoA + CO2 + Reduced FMN  (cytosol)
   Genes: k141_1497_7
   Rhea 44140, 44141; MetaNetX MNXR102426

Genes: k141_418_6, k141_1497_7, k141_1633_20

Subsystem: Glycolysis